AGORA2 Helicobacter pylori Hp H 16: Propanoate metabolism
Organism: Helicobacter pylori Hp H 16
7 reactions and 10 genes.
Reactions are grouped by the subsystem they have in other AGORA2 strains.

1. ATP:branched-chain-fatty-acid 1-phosphotransferase
   ATP + H+ + Isobutyrate, 2-Methylpropanoate <=> 2-Methylpropanoyl phosphate + ADP  (cytoplasm)
   Genes: WP_000909630.1

2. (S)-Methylmalonyl-CoA hydrolase
   H2O + (S)-methylmalonyl-CoA(5-) <=> Methylmalonate + CoA + H+  (cytoplasm)
   Genes: AYS25_RS05200

3. 3-Oxopropanoate:NADP+ oxidoreductase (decarboxylating, CoA-acetylating)
   CoA + 3-oxopropanoate + NADP+ <=> H+ + Malonyl-CoA + NADPH  (cytoplasm)
   Genes: WP_000860889.1 or AYS25_RS06305

4. Malonyl CoA pyruvate carboxytransferase
   Malonyl-CoA + Pyruvate <=> Acetyl-CoA + Oxaloacetate  (cytoplasm)
   Genes: AYS25_RS03100 or WP_001124658.1

5. S 2 Methyl 3 oxopropanoyl CoA pyruvate carboxyltransferase
   (S)-methylmalonyl-CoA(5-) + Pyruvate <=> Oxaloacetate + Propanoyl-CoA  (cytoplasm)
   Genes: AYS25_RS03100 or WP_001124658.1

6. Phosphate acetyltransferase, EC 2.3.1.8
   phosphate + Propanoyl-CoA => CoA + Propanoyl phosphate  (cytoplasm)
   Genes: AYS25_RS05295 or WP_001191498.1

7. Propionate kinase, EC 2.7.2.1
   ADP + Propanoyl phosphate <=> ATP + Propionate  (cytoplasm)
   Genes: WP_000404801.1 or AYS25_RS05290